BiGGr 562_45845: Histidine metabolism
Organism: Escherichia coli (genome 562.45845)
8 reactions and 9 genes.
The model file names no subsystems; reactions are grouped by the subsystem or pathway that their identifiers have in BiGG, VMH, KEGG or MetaCyc, so a group may be only a fragment of its pathway.

- H2O + L-histidinol(1+) + 2 NAD(1-) -> 3 hydron + L-histidine zwitterion + 2 NADH(2-) in the cytosol. histidinol dehydrogenase (EC 1.1.1.23), encoded by FPIMDBNL_03070. Rhea 20641.
- ATP(4-) + D-ribofuranose 5-phosphate(2-) <-> adenosine 5'-monophosphate(2-) + hydron + 5-O-phosphonato-alpha-D-ribofuranosyl diphosphate(5-) in the cytosol. phosphoribosylpyrophosphate synthetase (EC 2.7.6.1), encoded by FPIMDBNL_02152. Rhea 15609.
- ATP(4-) + 5-O-phosphonato-alpha-D-ribofuranosyl diphosphate(5-) -> diphosphate(3-) + 1-(5-phospho-beta-D-ribosyl)-ATP(6-) in the cytosol. ATP phosphoribosyltransferase (EC 2.4.2.17), encoded by FPIMDBNL_03069. Rhea 18473.
- H2O + 1-(5-phospho-beta-D-ribosyl)-ATP(6-) -> hydron + diphosphate(3-) + 1-(5-phosphonato-beta-D-ribosyl)-5'-AMP(4-) in the cytosol. phosphoribosyl-ATP pyrophosphatase (EC 3.6.1.31), encoded by FPIMDBNL_03076. Rhea 22828.
- 1-(5-phospho-beta-D-ribosyl)-5-[(5-phospho-beta-D-ribosylamino)methylideneamino]imidazole-4-carboxamide(4-) <-> 5-[(5-phospho-1-deoxy-D-ribulos-1-ylimino)methylamino]-1-(5-phospho-beta-D-ribosyl)imidazole-4-carboxamide(4-) in the cytosol. 1-(5-phosphoribosyl)-5-[(5-phosphoribosylamino)methylideneamino)imidazole-4-carboxamide isomerase (EC 5.3.1.16), encoded by FPIMDBNL_03074. Rhea 15469.
- L-glutamine + 5-[(5-phospho-1-deoxy-D-ribulos-1-ylimino)methylamino]-1-(5-phospho-beta-D-ribosyl)imidazole-4-carboxamide(4-) -> 5-amino-1-(5-phospho-D-ribosyl)imidazole-4-carboxamide(2-) + D-erythro-1-(imidazol-4-yl)glycerol 3-phosphate(2-) + L-glutamate(1-) + hydron in the cytosol. Imidazole-glycerol-3-phosphate synthase (EC 2.4.2.-, 4.1.3.-, 4.3.2.), encoded by FPIMDBNL_03073 and FPIMDBNL_03075. Rhea 24793.
- D-erythro-1-(imidazol-4-yl)glycerol 3-phosphate(2-) -> H2O + 3-(imidazol-4-yl)-2-oxopropyl phosphate(2-) in the cytosol. imidazoleglycerol-phosphate dehydratase (EC 4.2.1.19), encoded by FPIMDBNL_03072. Rhea 11040.
- L-glutamate(1-) + 3-(imidazol-4-yl)-2-oxopropyl phosphate(2-) -> 2-oxoglutarate(2-) + L-histidinol phosphate(1-) in the cytosol. histidinol-phosphate transaminase (EC 2.6.1.9), encoded by FPIMDBNL_03071. Rhea 23744.

Genes: FPIMDBNL_03069, FPIMDBNL_03070, FPIMDBNL_03072, FPIMDBNL_02152, FPIMDBNL_03076, FPIMDBNL_03074, FPIMDBNL_03071, FPIMDBNL_03073, FPIMDBNL_03075